Plant polysaccharide degradation in Bacillus cereus ATCC 10876
Subsystem of AGORA2 Bacillus cereus ATCC 10876, a genome-scale metabolic model of Bacillus cereus ATCC 10876, version 2.01. It holds 5 reactions and 3 genes.

1. UDP-apiose:apigenin 7-O-beta-D-glucoside 2-O-beta-D-apiofuranosyltransferase (ABGAFT)
   Apigenin 7-O-beta-D-glucoside + UDP-apiose ⇌ Apigenin 7-O-[beta-D-apiosyl-(1->2)-beta-D-glucoside] + H+ + UDP  (cytosol)
   Genes: DJ50_RS05790

2. Beta-2-1 fructan degradation, extracellular (KESTOASEe), EC 3.2.1.65
   2 H2O + Kestose (2 fru, 1 glc inulin-type fructo-oligosaccharide) → 2 D-Fructose + D-glucose  (extracellular space)

3. Beta-2-1 fructan degradation, extracellular (KESTOPTASEe), EC 3.2.1.65
   4 H2O + Kestopentaose (4 fru, 1 glc inulin-type fructo-oligosaccharide) → 4 D-Fructose + D-glucose  (extracellular space)

4. Beta-2-1 fructan degradation, extracellular (KESTOTTRASEe), EC 3.2.1.65
   3 H2O + Kestotetraose (3 fru, 1 glc inulin-type fructo-oligosaccharide) → 3 D-Fructose + D-glucose  (extracellular space)

5. sucrose hydrolyzing enzyme (SUCR), EC 3.2.1.26
   H2O + Sucrose → D-Fructose + D-glucose  (cytosol)
   Genes: WP_002101282.1 or DJ50_RS07855

Genes: DJ50_RS05790, WP_002101282.1, DJ50_RS07855